Path2Models BMID000000140642: One carbon pool by folate
Organism: Rothia dentocariosa (strain ATCC 17931 / CDC X599 / XDIA)
26 reactions and 22 genes.
The model assigns no subsystems; reactions are grouped by the KEGG pathway of their KEGG reaction, so a group may be only a fragment of its pathway. Arrows are two-way because the pipeline did not curate directions.

- (6R)-5,10-methylenetetrahydrofolate + dUMP ⇌ dTMP + dihydrofolate(2-) in the intracellular. 5,10-Methylenetetrahydrofolate:dUMP C-methyltransferase (EC 2.1.1.45), encoded by HMPREF0733_RS01760 or MetaCyc_GHPW_376_MONOMER.
- H(+) + NADH(2-) + dihydrofolate(2-) ⇌ (6S)-5,6,7,8-tetrahydrofolate + NAD(+) in the intracellular. 5,6,7,8-tetrahydrofolate:NAD+ oxidoreductase (EC 1.5.1.3), encoded by HMPREF0733_RS01765.
- H(+) + NADH(2-) + folate ⇌ dihydrofolate(2-) + NAD(+) in the intracellular. dihydrofolate:NAD+ oxidoreductase (EC 1.5.1.3), encoded by HMPREF0733_RS01765.
- H(+) + dihydrofolate(2-) + NADPH ⇌ NADP(+) + (6S)-5,6,7,8-tetrahydrofolate in the intracellular. 5,6,7,8-tetrahydrofolate:NADP+ oxidoreductase (EC 1.5.1.3), encoded by HMPREF0733_RS01765 or MetaCyc_GHPW_377_MONOMER or MetaCyc_GHPW_2092_MONOMER.
- H(+) + NADPH + folate ⇌ dihydrofolate(2-) + NADP(+) in the intracellular. dihydrofolate:NADP+ oxidoreductase (EC 1.5.1.3), encoded by HMPREF0733_RS01765.
- H(+) + (6R)-5,10-methylenetetrahydrofolate + NADPH ⇌ 5-methyltetrahydrofolate(2-) + NADP(+) in the intracellular. 5-methyltetrahydrofolate:NADP+ oxidoreductase (EC 1.5.1.20, 1.7.99.5), encoded by HMPREF0733_RS05005.
- H(+) + NADH(2-) + (6R)-5,10-methylenetetrahydrofolate ⇌ 5-methyltetrahydrofolate(2-) + NAD(+) in the intracellular. 5-methyltetrahydrofolate:NAD+ oxidoreductase (EC 1.5.1.20), encoded by HMPREF0733_RS05005 or MetaCyc_GHPW_1075_MONOMER.
- L-methionine zwitterion + (6S)-5,6,7,8-tetrahydrofolate ⇌ homocysteine zwitterion + 5-methyltetrahydrofolate(2-) in the intracellular. 5-Methyltetrahydrofolate:L-homocysteine S-methyltransferase (EC 2.1.1.13, 2.1.1.14), encoded by metE or MetaCyc_GHPW_70_MONOMER.
- 2 H(+) + 2 reduced ferredoxin + (6R)-5,10-methylenetetrahydrofolate ⇌ 2 oxidized ferredoxin + 5-methyltetrahydrofolate(2-) in the intracellular. 5-methyltetrahydrofolate:ferredoxin oxidoreductase (EC 1.5.7.1), encoded by HMPREF0733_RS05005.
- H(+) + 5-methyltetrahydrofolate(2-) + dimethyl sulfide ⇌ trimethylsulfonium + (6S)-5,6,7,8-tetrahydrofolate in the intracellular. Trimethylsulfonium:tetrahydrofolate N-methyltransferase (EC 2.1.1.19), no gene assigned.
- H(+) + N(2)-formyl-N(1)-(5-phospho-D-ribosyl)glycinamide(2-) + (6S)-5,6,7,8-tetrahydrofolate ⇌ 10-formyltetrahydrofolate(2-) + N(1)-(5-phospho-D-ribosyl)glycinamide(1-) in the intracellular. 10-Formyltetrahydrofolate:5'-phosphoribosylglycinamide formyltransferase (EC 2.1.2.2), encoded by purN or purH or HMPREF0733_RS09805 or MetaCyc_GHPW_1382_MONOMER.
- 10-formyltetrahydrofolate(2-) + 5-amino-1-(5-phospho-D-ribosyl)imidazole-4-carboxamide(2-) ⇌ 5-formamido-1-(5-phospho-D-ribosyl)imidazole-4-carboxamide(2-) + (6S)-5,6,7,8-tetrahydrofolate in the intracellular. 10-Formyltetrahydrofolate:5'-phosphoribosyl-5-amino-4-imidazolecarboxamide formyltransferase (EC 2.1.2.3), encoded by purH or purN or HMPREF0733_RS09805 or MetaCyc_GHPW_1383_MONOMER.
- (6R)-5,10-methylenetetrahydrofolate + H2O + glycine ⇌ L-serine + (6S)-5,6,7,8-tetrahydrofolate in the intracellular. 5,10-Methylenetetrahydrofolate:glycine hydroxymethyltransferase (EC 2.1.2.1), encoded by glyA or gcvT or MetaCyc_GHPW_1385_MONOMER.
- NH4(+) + dihydrolipoylprotein + (6R)-5,10-methylenetetrahydrofolate ⇌ (6S)-5,6,7,8-tetrahydrofolate + S(8)-aminomethyldihydrolipoylprotein in the intracellular. S-aminomethyldihydrolipoylprotein:(6S)-tetrahydrofolate aminomethyltransferase (ammonia-forming) (EC 2.1.2.10), encoded by gcvT or glyA.
- H2O + N(1)-(5-phospho-D-ribosyl)glycinamide(1-) + (6R)-5,10-methenyltetrahydrofolate ⇌ 2 H(+) + N(2)-formyl-N(1)-(5-phospho-D-ribosyl)glycinamide(2-) + (6S)-5,6,7,8-tetrahydrofolate in the intracellular. R04326 (EC 2.1.2.2), encoded by purN.
- (6S)-5,6,7,8-tetrahydrofolate + N-formylmethionyl-tRNA(fMet) ⇌ 10-formyltetrahydrofolate(2-) + Met-tRNA(Met) in the intracellular. 10-Formyltetrahydrofolate:L-methionyl-tRNA N-formyltransferase (EC 2.1.2.9), encoded by fmt.
- H2O + (6R)-5,10-methenyltetrahydrofolate ⇌ H(+) + 10-formyltetrahydrofolate(2-) in the intracellular. 5,10-Methenyltetrahydrofolate 5-hydrolase (decyclizing) (EC 3.5.4.9, 6.3.4.3), encoded by HMPREF0733_RS06405 or MetaCyc_GHPW_1386_MONOMER.
- ATP + formate + (6S)-5,6,7,8-tetrahydrofolate ⇌ 10-formyltetrahydrofolate(2-) + ADP + phosphate in the intracellular. Formate:tetrahydrofolate ligase (ADP-forming) (EC 3.5.4.9, 6.3.4.3), encoded by HMPREF0733_RS09805 or purN or purH or MetaCyc_GHPW_2101_MONOMER.
- H2O + 10-formyltetrahydrofolate(2-) ⇌ H(+) + formate + (6S)-5,6,7,8-tetrahydrofolate in the intracellular. 10-Formyltetrahydrofolate amidohydrolase (EC 3.5.1.10), no gene assigned.
- 2 H(+) + 2 NADH(2-) + folate ⇌ (6S)-5,6,7,8-tetrahydrofolate + 2 NAD(+) in the intracellular. 5,6,7,8-tetrahydrofolate:NAD+ oxidoreductase (EC 1.5.1.3), encoded by HMPREF0733_RS01765.
- (6R)-5,10-methylenetetrahydrofolate + NAD(+) ⇌ NADH(2-) + (6R)-5,10-methenyltetrahydrofolate in the intracellular. 5,10-methylenetetrahydrofolate:NAD+ oxidoreductase (EC 1.5.1.15, 1.5.1.5), encoded by HMPREF0733_RS06405 or MetaCyc_GHPW_1386_MONOMER.
- (6R)-5,10-methylenetetrahydrofolate + NADP(+) ⇌ (6R)-5,10-methenyltetrahydrofolate + NADPH in the intracellular. 5,10-methylenetetrahydrofolate:NADP+ oxidoreductase (EC 1.5.1.5), encoded by HMPREF0733_RS06405 or MetaCyc_GHPW_1386_MONOMER.
- H(+) + ATP + 5-Formyltetrahydrofolate ⇌ H(+) + (6R)-5,10-methenyltetrahydrofolate + ADP + phosphate in the intracellular. 5-Formyltetrahydrofolate cyclo-ligase (ADP-forming) (EC 6.3.3.2), encoded by HMPREF0733_RS00995.
- H2O + (6R)-5,10-methenyltetrahydrofolate ⇌ H(+) + 5-Formyltetrahydrofolate in the intracellular. S-Aminomethyldihydrolipoylprotein:(6S)-tetrahydrofolate aminomethyltransferase (ammonia-forming) (EC 2.1.2.10), encoded by gcvT.
- 2 H(+) + 2 NADPH + folate ⇌ 2 NADP(+) + (6S)-5,6,7,8-tetrahydrofolate in the intracellular. 5,6,7,8-tetrahydrofolate:NADP+ oxidoreductase (EC 1.5.1.3), encoded by HMPREF0733_RS01765.
- D-alanine zwitterion + (6R)-5,10-methylenetetrahydrofolate + H2O ⇌ 2-methylserine zwitterion + (6S)-5,6,7,8-tetrahydrofolate in the intracellular. 5,10-Methylenetetrahydrofolate:D-alanine 2-hydroxymethyltransferase (EC 2.1.2.7), encoded by gcvT or glyA.

Genes: purN, purH, HMPREF0733_RS09805, MetaCyc_GHPW_1382_MONOMER, MetaCyc_GHPW_1383_MONOMER, HMPREF0733_RS01760, MetaCyc_GHPW_376_MONOMER, glyA, gcvT, MetaCyc_GHPW_1385_MONOMER, HMPREF0733_RS01765, MetaCyc_GHPW_377_MONOMER, MetaCyc_GHPW_2092_MONOMER, HMPREF0733_RS05005, MetaCyc_GHPW_1075_MONOMER, HMPREF0733_RS06405, MetaCyc_GHPW_1386_MONOMER, HMPREF0733_RS00995, fmt, MetaCyc_GHPW_2101_MONOMER, metE, MetaCyc_GHPW_70_MONOMER